Organism: Bos taurus
Category: Metabolic
Propagated by homology from PW035258

Summary:
A triglyceride (TG, triacylglycerol, TAG, or triacylglyceride) is an ester derived from glycerol and three fatty acids. Triglycerides are the main constituents of body fat in humans and other animals, as well as vegetable fat. They are also present in the blood to enable the bidirectional transference of adipose fat and blood glucose from the liver, and are a major component of human skin oils. (Wikipedia) De novo biosynthesis of triglycerides is also known as the phosphatidic acid pathway, and it is mainly associated with the liver and adipose tissue. All membrane-localized enzymes are coloured dark green in the image. First, dihydroxyacetone phosphate (or glycerone phosphate) from glycolysis is used by the cytosolic enzyme glycerol-3-phosphate dehydrogenase [NAD(+)] to synthesize sn-glycerol 3-phosphate. Second, the mitochondrial outer membrane enzyme glycerol-3-phosphate acyltransferase esterifies an acyl-group to the sn-1 position of sn-glycerol 3-phosphate to form 1-acyl-sn-glycerol 3-phosphate (lysophosphatidic acid or LPA). The next three steps are localized to the endoplasmic reticulum membrane. The enzyme 1-acyl-sn-glycerol-3-phosphate acyltransferase converts LPA into phosphatidic acid (1,2-diacyl-sn-glycerol 3-phosphate) by esterifying an acyl-group to the sn-2 position of the glycerol backbone. Next, magnesium-dependent phosphatidate phosphatase catalyzes the conversion of phosphatidic acid into diacylglycerol. Last, the enzyme diacylglycerol O-acyltransferase synthesizes triacylglycerol from diacylglycerol and a fatty acyl-CoA.

Proteins:
Glycerol-3-phosphate dehydrogenase [NAD(+)], cytoplasmic (GPD1, Q5EA88)

Metabolites:
Coenzyme A; DG(20:0/i-21:0/0:0); Dihydroxyacetone phosphate; Eicosanoyl-CoA; Glycerol 3-phosphate; Hydrogen Ion; Isoeicosanoyl-CoA; Isoheneicosanoyl-CoA; LysoPA(20:0/0:0); NAD; NADH; PA(20:0/i-21:0); Phosphate; TG(20:0/i-21:0/i-20:0); Water

Reactions among these elements:
1. Dihydroxyacetone phosphate + NADH => Glycerol 3-phosphate + NAD; catalyst: Glycerol-3-phosphate dehydrogenase [NAD(+)], cytoplasmic (GPD1)
2. Eicosanoyl-CoA + Glycerol 3-phosphate => Coenzyme A + LysoPA(20:0/0:0); catalyst: Glycerol-3-phosphate acyltransferase (GNPAT)
3. LysoPA(20:0/0:0) + Isoheneicosanoyl-CoA => Coenzyme A + PA(20:0/i-21:0); catalyst: 1-Acyl-sn-glycerol-3-phosphate acyltransferase (AGPAT1)
4. PA(20:0/i-21:0) + Water => DG(20:0/i-21:0/0:0) + Phosphate; catalyst: Phosphatidate phosphatase
5. DG(20:0/i-21:0/0:0) + Isoeicosanoyl-CoA => TG(20:0/i-21:0/i-20:0) + Coenzyme A; catalyst: Diacylglycerol O-acyltransferase

Pathway: De Novo Triacylglycerol Biosynthesis TG(20:0/i-21:0/i-20:0) (PW161708)